Cardiolipin Biosynthesis CL(i-14:0/a-13:0/a-15:0/i-24:0)[rac] (PW573453)

Organism: Bos taurus
Category: Metabolic
Propagated by homology from PW364242

Description:
Cardiolipin (CL) is an important component of the inner mitochondrial membrane where it constitutes about 20% of the total lipid composition. It is essential for the optimal function of numerous enzymes that are involved in mitochondrial energy metabolism (Wikipedia). Cardiolipin biosynthesis occurs mainly in the mitochondria, but there also exists an alternative synthesis route for CDP-diacylglycerol that takes place in the endoplasmic reticulum. This second route may supplement this pathway. All membrane-localized enzymes are coloured dark green in the image. First, dihydroxyacetone phosphate (or glycerone phosphate) from glycolysis is used by the cytosolic enzyme glycerol-3-phosphate dehydrogenase [NAD(+)] to synthesize sn-glycerol 3-phosphate. Second, the mitochondrial outer membrane enzyme glycerol-3-phosphate acyltransferase esterifies an acyl-group to the sn-1 position of sn-glycerol 3-phosphate to form 1-acyl-sn-glycerol 3-phosphate (lysophosphatidic acid or LPA). Third, the enzyme 1-acyl-sn-glycerol-3-phosphate acyltransferase converts LPA into phosphatidic acid (PA or 1,2-diacyl-sn-glycerol 3-phosphate) by esterifying an acyl-group to the sn-2 position of the glycerol backbone. PA is then transferred to the inner mitochondrial membrane to continue cardiolipin synthesis. Fourth, magnesium-dependent phosphatidate cytidylyltransferase catalyzes the conversion of PA into CDP-diacylglycerol. Fifth, CDP-diacylglycerol--glycerol-3-phosphate 3-phosphatidyltransferase synthesizes phosphatidylglycerophosphate (PGP). Sixth, phosphatidylglycerophosphatase and protein-tyrosine phosphatase dephosphorylates PGP to form phosphatidylglycerol (PG). Last, cardiolipin synthase catalyzes the synthesis of cardiolipin by transferring a phosphatidyl group from a second CDP-diacylglycerol to PG. It requires a divalent metal cation cofactor.

Reactions among these elements:
1. Dihydroxyacetone phosphate + NADH => Glycerol 3-phosphate + NAD; catalysed by Glycerol-3-phosphate dehydrogenase [NAD(+)], cytoplasmic (GPD1)
2. Isotetradecanoyl-CoA + Glycerol 3-phosphate => Coenzyme A + LysoPA(i-14:0/0:0); catalysed by Glycerol-3-phosphate acyltransferase
3. LysoPA(i-14:0/0:0) + Anteisotridecanoyl-CoA => PA(i-14:0/a-13:0) + Coenzyme A; catalysed by 1-Acyl-sn-glycerol-3-phosphate acyltransferase epsilon
4. Cytidine triphosphate + PA(i-14:0/a-13:0) => Pyrophosphate + CDP-DG(i-14:0/a-13:0); catalysed by Phosphatidate cytidylyltransferase 2
5. CDP-DG(i-14:0/a-13:0) + Glycerol 3-phosphate => PGP(i-14:0/a-13:0) + Cytidine monophosphate; catalysed by CDP-diacylglycerol--glycerol-3-phosphate 3-phosphatidyltransferase, mitochondrial

Proteins:
Glycerol-3-phosphate dehydrogenase [NAD(+)], cytoplasmic (GPD1, Q5EA88); Glycerol-3-phosphate dehydrogenase [NAD(+)], cytoplasmic (GPD1, Q2HJE6); Phosphatidate cytidylyltransferase 2 (CDS2, A0JNC1); CDP-diacylglycerol--glycerol-3-phosphate 3-phosphatidyltransferase, mitochondrial (PGS1, Q2KJ28); Glycerol-3-phosphate acyltransferase; 1-Acyl-sn-glycerol-3-phosphate acyltransferase epsilon; Phosphatidylglycerophosphatase and protein-tyrosine phosphatase 1; Cardiolipin synthase

Genes in the diagram:
GPAM, AGPAT4, PTPMT1, CRLS1

Metabolites:
Anteisotridecanoyl-CoA; CDP-DG(a-15:0/i-24:0); CDP-DG(i-14:0/a-13:0); Coenzyme A; Cytidine monophosphate; Cytidine triphosphate; Dihydroxyacetone phosphate; Glycerol 3-phosphate; Hydrogen Ion; Isotetradecanoyl-CoA; LysoPA(i-14:0/0:0); NAD; NADH; PA(i-14:0/a-13:0); PG(16:0/16:0); PGP(i-14:0/a-13:0); Phosphate; Pyrophosphate; Water